Viral life cycle - HIV-1 - Helicobacter pylori HUP-B14
KEGG pathway hcn03250
Organism: Helicobacter pylori HUP-B14 (Prokaryotes > Bacteria > Campylobacterota > Helicobacter)
The steps and any description are KEGG's general ones. This genome's genes are matched to them by orthology.
Class: Genetic Information Processing > Information processing in viruses

Genes
- HPB14_06910: peptidyl-prolyl cis-trans isomerase [K03767; EC 5.2.1.8]
